Pathway: Metabolic pathways - Chenopodium quinoa (quinoa) (part 3 of 9)
KEGG pathway cqi01100
Organism: Chenopodium quinoa (quinoa) (Eukaryotes > Plants > Eudicots > Goosefoot family)
The steps and any description are KEGG's general ones. This genome's genes are matched to them by orthology.
Only part of this genome's gene assignments is listed here.

Phylloquinone biosynthesis, chorismate (+ phytyl-PP) => phylloquinol (module M00932, complete in this genome):
Step 3: 2-Succinyl-5-enolpyruvyl-6-hydroxy-3-cyclohexene-1-carboxylate <=> (1R,6R)-6-Hydroxy-2-succinylcyclohexa-2,4-diene-1-carboxylate. 2-Succinyl-5-enolpyruvyl-6-hydroxy-3-cyclohexene-1-carboxylate <=> (1R,6R)-6-Hydroxy-2-succinylcyclohexa-2,4-diene-1-carboxylate + Pyruvate (R08166, EC 4.2.99.20). Catalysed by isochorismate synthase / 2-succinyl-5-enolpyruvyl-6-hydroxy-3-cyclohexene-1-carboxylate synthase / 2-succinyl-6-hydroxy-2,4-cyclohexadiene-1-carboxylate synthase / o-succinylbenzoate synthase: 110721096.
Step 4: (1R,6R)-6-Hydroxy-2-succinylcyclohexa-2,4-diene-1-carboxylate <=> 2-Succinylbenzoate. 2-Succinylbenzoate + H2O <=> (1R,6R)-6-Hydroxy-2-succinylcyclohexa-2,4-diene-1-carboxylate (R04031, EC 4.2.1.113). Catalysed by isochorismate synthase / 2-succinyl-5-enolpyruvyl-6-hydroxy-3-cyclohexene-1-carboxylate synthase / 2-succinyl-6-hydroxy-2,4-cyclohexadiene-1-carboxylate synthase / o-succinylbenzoate synthase: 110721096.
Step 5: 2-Succinylbenzoate <=> 2-Succinylbenzoyl-CoA. ATP + 2-Succinylbenzoate + CoA <=> AMP + Diphosphate + 2-Succinylbenzoyl-CoA (R04030, EC 6.2.1.26). Catalysed by o-succinylbenzoate---CoA ligase: 110693260.
Step 6: 2-Succinylbenzoyl-CoA <=> 1,4-Dihydroxy-2-naphthoyl-CoA. Reaction R07263.
Step 7: 1,4-Dihydroxy-2-naphthoyl-CoA <=> 1,4-Dihydroxy-2-naphthoate. 1,4-Dihydroxy-2-naphthoyl-CoA + H2O <=> 1,4-Dihydroxy-2-naphthoate + CoA (R07262, EC 3.1.2.28). Catalysed by 1,4-dihydroxy-2-naphthoyl-CoA hydrolase: 110717410, 110738611, 110738614.
Step 8: 1,4-Dihydroxy-2-naphthoate <=> 2-Carboxy-1,4-naphthoquinone. Reaction R12254.
Step 9: 2-Carboxy-1,4-naphthoquinone + Phytyl diphosphate <=> 2-Phytyl-1,4-naphthoquinone. Reaction R12255.
Step 10: 2-Phytyl-1,4-naphthoquinone <=> Demethylphylloquinol. Reaction R11061.
Step 11: Demethylphylloquinol <=> Phylloquinol. Reaction R04994.

Guanine ribonucleotide biosynthesis, IMP => GDP,GTP (module M00050, complete in this genome):
Step 1: IMP <=> Xanthosine 5'-phosphate. IMP + NAD+ + H2O <=> Xanthosine 5'-phosphate + NADH + H+ (R01130, EC 1.1.1.205). Catalysed by IMP dehydrogenase: 110698328, 110708517, 110734420.
Step 2: Xanthosine 5'-phosphate <=> GMP. ATP + Xanthosine 5'-phosphate + Ammonia <=> AMP + Diphosphate + GMP (R01230, EC 6.3.5.2). Catalysed by GMP synthase (glutamine-hydrolysing): 110703259, 110705746. Alternatively: ATP + Xanthosine 5'-phosphate + L-Glutamine + H2O <=> AMP + Diphosphate + GMP + L-Glutamate (R01231, EC 6.3.5.2). Catalysed by GMP synthase (glutamine-hydrolysing): 110703259, 110705746.
Step 3: GMP <=> GDP. ATP + GMP <=> ADP + GDP (R00332, EC 2.7.4.8). Catalysed by guanylate kinase: 110691471, 110707253, 110718211, 110722106.
Step 4: GDP <=> GTP. ATP + GDP <=> ADP + GTP (R00330, EC 2.7.4.6). Catalysed by nucleoside-diphosphate kinase: 110687903, 110720496, 110721543, 110721544, 110726803.

Pyrimidine ribonucleotide biosynthesis, UMP => UDP/UTP,CDP/CTP (module M00052, complete in this genome):
Step 1: UMP <=> UDP. ATP + UMP <=> ADP + UDP (R00158, EC 2.7.4.14, 2.7.4.22). Catalysed by uridylate kinase: 110702360, 110705653; UMP-CMP kinase: 110682753, 110695892, 110696531, 110697257, 110714267, 110725348.
Step 2: UDP <=> UTP. ATP + UDP <=> ADP + UTP (R00156, EC 2.7.4.6). Catalysed by nucleoside-diphosphate kinase: 110687903, 110720496, 110721543, 110721544, 110726803.
Step 3: UTP <=> CTP. ATP + UTP + Ammonia <=> ADP + Orthophosphate + CTP (R00571, EC 6.3.4.2). Catalysed by CTP synthase: 110727490, 110729026, 110734328. Alternatively: ATP + UTP + L-Glutamine + H2O <=> ADP + Orthophosphate + CTP + L-Glutamate (R00573, EC 6.3.4.2). Catalysed by CTP synthase: 110727490, 110729026, 110734328.
Step 4: CTP <=> CDP. ATP + CDP <=> ADP + CTP (R00570, EC 2.7.4.6). Catalysed by nucleoside-diphosphate kinase: 110687903, 110720496, 110721543, 110721544, 110726803.

Glycogen biosynthesis, glucose-1P => glycogen/starch (module M00854, complete in this genome):
Step 1: D-Glucose 1-phosphate <=> UDP-glucose. UTP + D-Glucose 1-phosphate <=> Diphosphate + UDP-glucose (R00289, EC 2.7.7.64, 2.7.7.9). Catalysed by UTP--glucose-1-phosphate uridylyltransferase: 110681806, 110708270; UDP-sugar pyrophosphorylase: 110725744.
Step 2: UDP-glucose <=> Amylose. UDP-glucose + Amylose <=> UDP + Amylose (R00292, EC 2.4.1.242). Catalysed by granule-bound starch synthase: 110722789, 110727853, 110732328, 110738898.
Step 3: From the substrate of step 1: D-Glucose 1-phosphate <=> ADP-glucose. ATP + D-Glucose 1-phosphate <=> Diphosphate + ADP-glucose (R00948, EC 2.7.7.27). Catalysed by glucose-1-phosphate adenylyltransferase: 110684791, 110698445, 110702210, 110705112, 110712021, 110717957, 110725941, 110738645, 110740313.
Step 4: ADP-glucose <=> Amylose. ADP-glucose + Amylose <=> ADP + Amylose (R02421, EC 2.4.1.21, 2.4.1.242). Catalysed by starch synthase: 110683757, 110687372, 110688956, 110690378, 110696134, 110709516, 110710157, 110713014, 110728584, 110728614, 110730395, 110731330; granule-bound starch synthase: 110722789, 110727853, 110732328, 110738898.
Step 5: Amylose <=> Starch (R02110, EC 2.4.1.18). Catalysed by 1,4-alpha-glucan branching enzyme: 110684699, 110699024, 110719784, 110720925, 110723884, 110729360.

Adenine ribonucleotide biosynthesis, IMP => ADP,ATP (module M00049, complete in this genome):
Step 1: IMP <=> N6-(1,2-Dicarboxyethyl)-AMP. GTP + IMP + L-Aspartate <=> GDP + Orthophosphate + N6-(1,2-Dicarboxyethyl)-AMP (R01135, EC 6.3.4.4). Catalysed by adenylosuccinate synthase: 110691459, 110707243.
Step 2: N6-(1,2-Dicarboxyethyl)-AMP <=> AMP. N6-(1,2-Dicarboxyethyl)-AMP <=> Fumarate + AMP (R01083, EC 4.3.2.2). Catalysed by adenylosuccinate lyase: 110687782, 110703426.
Step 3: AMP <=> ADP. ATP + AMP <=> 2 ADP (R00127, EC 2.7.4.3). Catalysed by adenylate kinase: 110696382, 110697579, 110699511, 110706075, 110708084, 110711388, 110713889, 110724280, 110724286, 110725223, 110739754, 110739759; adenylate kinase: 110737774.
Step 4: ADP <=> ATP. ATP + NDP <=> ADP + Nucleoside triphosphate (R00331, EC 2.7.4.6). Catalysed by nucleoside-diphosphate kinase: 110687903, 110720496, 110721543, 110721544, 110726803.

C4-dicarboxylic acid cycle, NADP - malic enzyme type (module M00172, complete in this genome):
Step 1: Phosphoenolpyruvate <=> Oxaloacetate. Reaction R00345 (110685976, 110686221, 110691154, 110720234, 110735356, 110737782), as in step 1 of module M00171.
Step 2: Oxaloacetate <=> (S)-Malate. (S)-Malate + NADP+ <=> Oxaloacetate + NADPH + H+ (R00343, EC 1.1.1.82). Catalysed by malate dehydrogenase (NADP+): 110698354, 110726180.
Step 3: (S)-Malate <=> Pyruvate + CO2. (S)-Malate + NADP+ <=> Pyruvate + CO2 + NADPH + H+ (R00216, EC 1.1.1.40). Catalysed by malate dehydrogenase (oxaloacetate-decarboxylating)(NADP+): 110690951, 110696232, 110696234, 110705538, 110707699, 110715612, 110729863.
Step 4: Pyruvate <=> Phosphoenolpyruvate. Reaction R00206 (110690041, 110719952), as in step 8 of module M00171.

Glycine cleavage system (module M00621, complete in this genome):
Step 1: Glycine + Lipoylprotein <=> [Protein]-S8-aminomethyldihydrolipoyllysine + CO2 (R03425, EC 1.4.4.2). Catalysed by glycine cleavage system P protein (glycine dehydrogenase): 110705444, 110715688.
Step 2: [Protein]-S8-aminomethyldihydrolipoyllysine + Tetrahydrofolate <=> Dihydrolipoylprotein + 5,10-Methylenetetrahydrofolate + Ammonia (R04125, EC 2.1.2.10). Catalysed by glycine cleavage system T protein (aminomethyltransferase): 110699363, 110733523.
Step 3: Dihydrolipoylprotein <=> Lipoylprotein. Dihydrolipoylprotein + NAD+ <=> Lipoylprotein + NADH + H+ (R03815, EC 1.8.1.4). Catalysed by dihydrolipoyl dehydrogenase: 110697208, 110718206, 110722076, 110738060.
Step 4: From the substrate of step 2: Glycine + Tetrahydrofolate <=> Ammonia + 5,10-Methylenetetrahydrofolate. Reaction R01221 (110705444, 110715688, 110697208, 110718206, 110722076, 110738060, 110699363, 110733523, 110699328, 110730212, 110732512, 110733486), as in step 10 of module M00532.

Triacylglycerol biosynthesis (module M00089, complete in this genome):
Step 1: sn-Glycerol 3-phosphate <=> 1-Acyl-sn-glycerol 3-phosphate. sn-Glycerol 3-phosphate + Acyl-CoA <=> 1-Acyl-sn-glycerol 3-phosphate + CoA (R00851, EC 2.3.1.15). Catalysed by glycerol-3-phosphate O-acyltransferase 3/4: 110738499, 110740105; glycerol-3-phosphate acyltransferase: 110691783, 110701190, 110714494, 110730860.
Step 2: 1-Acyl-sn-glycerol 3-phosphate <=> Phosphatidate. Phosphatidate + CoA <=> 1-Acyl-sn-glycerol 3-phosphate + Acyl-CoA (R02241, EC 2.3.1.51). Catalysed by 1-acyl-sn-glycerol-3-phosphate acyltransferase: 110689319; lysocardiolipin and lysophospholipid acyltransferase: 110686394, 110698499, 110711231; lysophospholipid acyltransferase: 110697108, 110729707; TAG lipase / steryl ester hydrolase / phospholipase A2 / LPA acyltransferase: 110707389, 110710668.
Step 3: Phosphatidate <=> 1,2-Diacyl-sn-glycerol. Phosphatidate + H2O <=> 1,2-Diacyl-sn-glycerol + Orthophosphate (R02239, EC 3.1.3.4). Catalysed by phosphatidate phosphatase LPIN: 110696555, 110711432, 110715232.
Step 4: 1,2-Diacyl-sn-glycerol <=> Triacylglycerol. Triacylglycerol + CoA <=> 1,2-Diacyl-sn-glycerol + Acyl-CoA (R02251, EC 2.3.1.20). Catalysed by diacylglycerol O-acyltransferase 1: 110712895.

Lipoic acid biosynthesis, plants and bacteria, octanoyl-ACP => dihydrolipoyl-E2/H (module M00881, complete in this genome):
Step 1: Octanoyl-[acp] <=> [Lipoyl-carrier protein E2]-N6-octanoyl-L-lysine. Octanoyl-[acp] + Lipoyl-carrier protein E2 <=> [Lipoyl-carrier protein E2]-N6-octanoyl-L-lysine + Acyl-carrier protein (R12427, EC 2.3.1.181). Catalysed by lipoyl(octanoyl) transferase: 110726259.
Step 2: [Lipoyl-carrier protein E2]-N6-octanoyl-L-lysine <=> Enzyme N6-(dihydrolipoyl)lysine. [Lipoyl-carrier protein E2]-N6-octanoyl-L-lysine + [Fe-S] cluster scaffold protein carrying a [4Fe-4S]2+ cluster + 2 S-Adenosyl-L-methionine + 2 Reduced [2Fe-2S] ferredoxin + 8 H+ <=> Enzyme N6-(dihydrolipoyl)lysine + [Fe-S] cluster scaffold protein + 2 Hydrogen sulfide + 4 Fe2+ + 2 L-Methionine + 2 5'-Deoxyadenosine + 2 Oxidized [2Fe-2S] ferredoxin (R12423, EC 2.8.1.8). Catalysed by lipoyl synthase: 110709458.
Step 3: From the substrate of step 1: Octanoyl-[acp] <=> [Glycine cleavage system H]-N6-octanoyl-L-lysine. Octanoyl-[acp] + Glycine cleavage system H <=> [Glycine cleavage system H]-N6-octanoyl-L-lysine + Acyl-carrier protein (R12428, EC 2.3.1.181). Catalysed by lipoyl(octanoyl) transferase: 110726259; lipoyl(octanoyl) transferase 2: 110695951.
Step 4: [Glycine cleavage system H]-N6-octanoyl-L-lysine <=> Dihydrolipoylprotein. [Glycine cleavage system H]-N6-octanoyl-L-lysine + [Fe-S] cluster scaffold protein carrying a [4Fe-4S]2+ cluster + 2 S-Adenosyl-L-methionine + 2 Reduced [2Fe-2S] ferredoxin + 8 H+ <=> Dihydrolipoylprotein + [Fe-S] cluster scaffold protein + 2 Hydrogen sulfide + 4 Fe2+ + 2 L-Methionine + 2 5'-Deoxyadenosine + 2 Oxidized [2Fe-2S] ferredoxin (R12424, EC 2.8.1.8). Catalysed by lipoyl synthase: 110709458.

Phenylalanine biosynthesis, chorismate => arogenate => phenylalanine (module M00910, complete in this genome):
Step 1: Chorismate <=> Prephenate (R01715, EC 5.4.99.5). Catalysed by chorismate mutase: 110689006.
Step 2: Prephenate <=> L-Arogenate. Oxaloacetate + L-Arogenate <=> L-Aspartate + Prephenate (R01731, EC 2.6.1.78). Catalysed by bifunctional aspartate aminotransferase and glutamate/aspartate-prephenate aminotransferase: 110701458, 110736023. Alternatively: L-Arogenate + 2-Oxoglutarate <=> Prephenate + L-Glutamate (R07276, EC 2.6.1.79). Catalysed by bifunctional aspartate aminotransferase and glutamate/aspartate-prephenate aminotransferase: 110701458, 110736023.
Step 3: L-Arogenate <=> L-Phenylalanine. L-Arogenate <=> L-Phenylalanine + H2O + CO2 (R00691, EC 4.2.1.51, 4.2.1.91). Catalysed by arogenate/prephenate dehydratase: 110699606.

Zeaxanthin biosynthesis, lycopene => beta-carotene => zeaxanthin (module M01045, complete in this genome):
Step 1: Lycopene <=> gamma-Carotene (R05341, EC 5.5.1.19). Catalysed by lycopene beta-cyclase: 110710527, 110712816.
Step 2: gamma-Carotene <=> beta-Carotene (R03824, EC 5.5.1.19). Catalysed by lycopene beta-cyclase: 110710527, 110712816.
Step 3: beta-Carotene => beta-Cryptoxanthin. beta-Carotene + 2 Reduced ferredoxin + H+ + Oxygen <=> beta-Cryptoxanthin + 2 Oxidized ferredoxin + H2O (R07558, EC 1.14.-.-). Catalysed by beta-ring hydroxylase: 110736478.
Step 4: beta-Cryptoxanthin => Zeaxanthin. beta-Cryptoxanthin + 2 Reduced ferredoxin + H+ + Oxygen <=> Zeaxanthin + 2 Oxidized ferredoxin + H2O (R07559, EC 1.14.-.-). Catalysed by beta-ring hydroxylase: 110736478.

Serine biosynthesis, glycerate-3P => serine (module M00020, complete in this genome):
Step 1: 3-Phospho-D-glycerate <=> 3-Phosphonooxypyruvate. 3-Phospho-D-glycerate + NAD+ <=> 3-Phosphonooxypyruvate + NADH + H+ (R01513, EC 1.1.1.95). Catalysed by D-3-phosphoglycerate dehydrogenase / 2-oxoglutarate reductase: 110713319, 110716502.
Step 2: 3-Phosphonooxypyruvate <=> O-Phospho-L-serine. O-Phospho-L-serine + 2-Oxoglutarate <=> 3-Phosphonooxypyruvate + L-Glutamate (R04173, EC 2.6.1.52). Catalysed by phosphoserine aminotransferase: 110694771, 110724867.
Step 3: O-Phospho-L-serine <=> L-Serine. O-Phospho-L-serine + H2O <=> L-Serine + Orthophosphate (R00582, EC 3.1.3.3). Catalysed by phosphoserine phosphatase: 110700701, 110700705.

Tryptophan biosynthesis, chorismate => tryptophan (module M00023, complete in this genome):
Step 1: Chorismate <=> Anthranilate. Chorismate + Ammonia <=> Anthranilate + Pyruvate + H2O (R00985, EC 4.1.3.27). Catalysed by anthranilate synthase component I: 110683436, 110688286. Alternatively: Chorismate + L-Glutamine <=> Anthranilate + Pyruvate + L-Glutamate (R00986, EC 4.1.3.27). Catalysed by anthranilate synthase component I: 110683436, 110688286.
Step 2: Anthranilate <=> N-(5-Phospho-D-ribosyl)anthranilate. Reaction R01073.
Step 3: N-(5-Phospho-D-ribosyl)anthranilate <=> 1-(2-Carboxyphenylamino)-1-deoxy-D-ribulose 5-phosphate. Reaction R03509.
Step 4: 1-(2-Carboxyphenylamino)-1-deoxy-D-ribulose 5-phosphate <=> Indoleglycerol phosphate. Reaction R03508.
Step 5: Indoleglycerol phosphate <=> L-Tryptophan. L-Serine + Indoleglycerol phosphate <=> L-Tryptophan + D-Glyceraldehyde 3-phosphate + H2O (R02722, EC 4.2.1.20). Catalysed by tryptophan synthase beta chain: 110731374; tryptophan synthase beta chain: 110724866.

GABA (gamma-Aminobutyrate) shunt (module M00027, complete in this genome):
Step 1: L-Glutamate <=> 4-Aminobutanoate. L-Glutamate <=> 4-Aminobutanoate + CO2 (R00261, EC 4.1.1.15). Catalysed by glutamate decarboxylase: 110681893, 110681895, 110695061, 110695063, 110718614, 110733228, 110733955, 110740036.
Step 2: 4-Aminobutanoate <=> Succinate semialdehyde. 4-Aminobutanoate + Pyruvate <=> Succinate semialdehyde + L-Alanine (R10178, EC 2.6.1.96). Catalysed by 4-aminobutyrate---pyruvate transaminase: 110681943, 110681944, 110695106.
Step 3: Succinate semialdehyde <=> Succinate. Succinate semialdehyde + NAD+ + H2O <=> Succinate + NADH + H+ (R00713, EC 1.2.1.24). Catalysed by succinate-semialdehyde dehydrogenase, mitochondrial: 110695411, 110711850.

Ornithine biosynthesis, glutamate => ornithine (module M00028, complete in this genome):
Step 1: L-Glutamate <=> N-Acetyl-L-glutamate. Reaction R00259.
Step 2: N-Acetyl-L-glutamate <=> N-Acetyl-L-glutamate 5-phosphate. ATP + N-Acetyl-L-glutamate <=> ADP + N-Acetyl-L-glutamate 5-phosphate (R02649, EC 2.7.2.8). Catalysed by acetylglutamate kinase: 110685341, 110714571.
Step 3: N-Acetyl-L-glutamate 5-phosphate <=> N-Acetyl-L-glutamate 5-semialdehyde. Reaction R03443.
Step 4: N-Acetyl-L-glutamate 5-semialdehyde <=> N-Acetylornithine. N-Acetylornithine + 2-Oxoglutarate <=> N-Acetyl-L-glutamate 5-semialdehyde + L-Glutamate (R02283, EC 2.6.1.11). Catalysed by acetylornithine aminotransferase: 110698595, 110704955.
Step 5: N-Acetylornithine <=> L-Ornithine. N-Acetylornithine + H2O <=> Acetate + L-Ornithine (R00669, EC 3.5.1.14, 3.5.1.16). Catalysed by acetylornithine deacetylase: 110730190; aminoacylase: 110725346.

Inositol phosphate metabolism, Ins(1,3,4)P3 => phytate (module M00132, complete in this genome):
Step 1: 1D-myo-Inositol 1,3,4-trisphosphate <=> 1D-myo-Inositol 1,3,4,6-tetrakisphosphate. ATP + 1D-myo-Inositol 1,3,4-trisphosphate <=> ADP + 1D-myo-Inositol 1,3,4,6-tetrakisphosphate (R03429, EC 2.7.1.159). Catalysed by inositol-1,3,4-trisphosphate 5/6-kinase / inositol-tetrakisphosphate 1-kinase: 110717936.
Step 2: 1D-myo-Inositol 1,3,4,6-tetrakisphosphate <=> 1D-myo-Inositol 1,3,4,5,6-pentakisphosphate. ATP + 1D-myo-Inositol 1,3,4,6-tetrakisphosphate <=> ADP + 1D-myo-Inositol 1,3,4,5,6-pentakisphosphate (R03478, EC 2.7.1.140). Catalysed by inositol-polyphosphate multikinase: 110712170, 110723052, 110731880.
Step 3: 1D-myo-Inositol 1,3,4,5,6-pentakisphosphate <=> Phytic acid. Phytic acid + ADP <=> 1D-myo-Inositol 1,3,4,5,6-pentakisphosphate + ATP (R05202, EC 2.7.1.158). Catalysed by inositol-pentakisphosphate 2-kinase: 110686597, 110702215, 110724786.

Coenzyme A biosynthesis, pantothenate => CoA (module M00120, complete in this genome):
Step 1: Pantothenate <=> D-4'-Phosphopantothenate. Reaction R03018.
Step 2: D-4'-Phosphopantothenate <=> (R)-4'-Phosphopantothenoyl-L-cysteine. ATP + D-4'-Phosphopantothenate + L-Cysteine <=> AMP + Diphosphate + (R)-4'-Phosphopantothenoyl-L-cysteine (R04230, EC 6.3.2.51). Catalysed by phosphopantothenate---cysteine ligase (ATP): 110706674.
Step 3: (R)-4'-Phosphopantothenoyl-L-cysteine <=> Pantetheine 4'-phosphate. (R)-4'-Phosphopantothenoyl-L-cysteine <=> Pantetheine 4'-phosphate + CO2 (R03269, EC 4.1.1.36). Catalysed by phosphopantothenoylcysteine decarboxylase: 110698668, 110703257.
Step 4: Pantetheine 4'-phosphate <=> Dephospho-CoA. ATP + Pantetheine 4'-phosphate <=> Diphosphate + Dephospho-CoA (R03035, EC 2.7.7.3). Catalysed by pantetheine-phosphate adenylyltransferase: 110682506.
Step 5: Dephospho-CoA <=> CoA. Reaction R00130.

Biotin biosynthesis, pimeloyl-ACP/CoA => biotin (module M00123, complete in this genome):
Step 1: Pimeloyl-[acyl-carrier protein] <=> 8-Amino-7-oxononanoate. Pimeloyl-[acyl-carrier protein] + L-Alanine <=> 8-Amino-7-oxononanoate + Acyl-carrier protein + CO2 (R10124, EC 2.3.1.47). Catalysed by 8-amino-7-oxononanoate synthase: 110733624.
Step 2: New starting compound: Pimeloyl-CoA <=> 8-Amino-7-oxononanoate. Pimeloyl-CoA + L-Alanine <=> 8-Amino-7-oxononanoate + CoA + CO2 (R03210, EC 2.3.1.47). Catalysed by 8-amino-7-oxononanoate synthase: 110733624.
Step 3: 8-Amino-7-oxononanoate <=> 7,8-Diaminononanoate. Reaction R03231.
Step 4: 7,8-Diaminononanoate <=> Dethiobiotin. Reaction R03182.
Step 5: Dethiobiotin <=> Biotin. Dethiobiotin + Sulfur donor + 2 S-Adenosyl-L-methionine + 2 e- + 2 H+ <=> Biotin + 2 L-Methionine + 2 5'-Deoxyadenosine (R01078, EC 2.8.1.6). Catalysed by biotin synthase: 110697324.

Acylglycerol degradation (module M00098, complete in this genome):
Step 1: Triacylglycerol <=> 1,2-Diacyl-sn-glycerol. Triacylglycerol + H2O <=> 1,2-Diacyl-sn-glycerol + Fatty acid (R02250, EC 3.1.1.3). Catalysed by TAG lipase / steryl ester hydrolase / phospholipase A2 / LPA acyltransferase: 110707389, 110710668.
Step 2: 1,2-Diacyl-sn-glycerol <=> 1-Acylglycerol. 1,2-Diacyl-sn-glycerol + H2O <=> 1-Acylglycerol + Fatty acid (R02687, EC 3.1.1.3). Catalysed by TAG lipase / steryl ester hydrolase / phospholipase A2 / LPA acyltransferase: 110707389, 110710668.
Step 3: 1-Acylglycerol <=> Glycerol. 1-Acylglycerol + H2O <=> Glycerol + Fatty acid (R01351, EC 3.1.1.23). Catalysed by acylglycerol lipase: 110692414, 110693566, 110713158.

Sphingosine biosynthesis (module M00099, complete in this genome):
Step 1: Palmitoyl-CoA <=> 3-Dehydrosphinganine. Palmitoyl-CoA + L-Serine <=> 3-Dehydrosphinganine + CoA + CO2 (R01281, EC 2.3.1.50). Catalysed by serine palmitoyltransferase: 110703912, 110720026, 110733305, 110739645.
Step 2: 3-Dehydrosphinganine <=> Sphinganine. Sphinganine + NADP+ <=> 3-Dehydrosphinganine + NADPH + H+ (R02978, EC 1.1.1.102). Catalysed by 3-dehydrosphinganine reductase: 110703806, 110705562.
Step 3: Sphinganine <=> Dihydroceramide. Reaction R06517.
Step 4: Dihydroceramide <=> N-Acylsphingosine. Reaction R06519.
Step 5: N-Acylsphingosine <=> Sphingosine. N-Acylsphingosine + H2O <=> Fatty acid + Sphingosine (R01494, EC 3.5.1.23). Catalysed by neutral ceramidase: 110688334.

Pectin degradation (module M00081, complete in this genome):
Step 1: Pectin <=> Pectate. Pectin + n H2O <=> n Methanol + Pectate (R02362, EC 3.1.1.11). Catalysed by pectinesterase: 110689380, 110698452, 110705994, 110715904, 110721475, 110724544, 110724765, 110727924, 110734110, 110735481, 110736046, 110738278.
Step 2: Pectate <=> Digalacturonate. Pectate + H2O <=> Digalacturonate + Pectate (R02360, EC 3.2.1.15). Catalysed by polygalacturonase: 110701037, 110701586, 110704681, 110705682, 110717637, 110718096, 110718279, 110733715, 110737214, 110738536.
Step 3: Digalacturonate <=> D-Galacturonate. Digalacturonate + H2O <=> 2 D-Galacturonate (R07413, EC 3.2.1.67). Catalysed by galacturan 1,4-alpha-galacturonidase: 110707077, 110709611, 110709615, 110709842, 110727761, 110727928, 110734817.

Phosphatidylethanolamine (PE) biosynthesis, ethanolamine => PE (module M00092, complete in this genome):
Step 1: Ethanolamine <=> Ethanolamine phosphate. ATP + Ethanolamine <=> ADP + Ethanolamine phosphate (R01468, EC 2.7.1.82). Catalysed by choline/ethanolamine kinase: 110737143.
Step 2: Ethanolamine phosphate <=> CDP-ethanolamine. CTP + Ethanolamine phosphate <=> Diphosphate + CDP-ethanolamine (R02038, EC 2.7.7.14). Catalysed by ethanolamine-phosphate cytidylyltransferase: 110689739, 110690874.
Step 3: CDP-ethanolamine <=> Phosphatidylethanolamine. CDP-ethanolamine + 1,2-Diacyl-sn-glycerol <=> CMP + Phosphatidylethanolamine (R02057, EC 2.7.8.1). Catalysed by ethanolaminephosphotransferase: 110736585.

UDP-GlcNAc biosynthesis, eukaryotes, Fru-6P => UDP-GlcNAc (module M00892, complete in this genome):
Step 1: D-Fructose 6-phosphate <=> D-Glucosamine 6-phosphate. L-Glutamine + D-Fructose 6-phosphate <=> L-Glutamate + D-Glucosamine 6-phosphate (R00768, EC 2.6.1.16). Catalysed by glutamine---fructose-6-phosphate transaminase (isomerizing): 110702918, 110705713.
Step 2: D-Glucosamine 6-phosphate <=> N-Acetyl-D-glucosamine 6-phosphate. Acetyl-CoA + D-Glucosamine 6-phosphate <=> CoA + N-Acetyl-D-glucosamine 6-phosphate (R02058, EC 2.3.1.4). Catalysed by glucosamine-phosphate N-acetyltransferase: 110695719, 110729464.
Step 3: N-Acetyl-D-glucosamine 6-phosphate <=> N-Acetyl-alpha-D-glucosamine 1-phosphate (R08193, EC 5.4.2.3). Catalysed by phosphoacetylglucosamine mutase: 110730236, 110732480.
Step 4: N-Acetyl-alpha-D-glucosamine 1-phosphate <=> UDP-N-acetyl-alpha-D-glucosamine. Reaction R00416.

UDP-GlcA biosynthesis, myo-inositol => GlcA => UDP-GlcA (module M00994, complete in this genome):
Step 1: myo-Inositol <=> D-Glucuronate. myo-Inositol + Oxygen <=> D-Glucuronate + H2O (R01184, EC 1.13.99.1). Catalysed by inositol oxygenase: 110690892.
Step 2: D-Glucuronate <=> D-Glucuronate 1-phosphate. ATP + D-Glucuronate <=> ADP + D-Glucuronate 1-phosphate (R01476, EC 2.7.1.43). Catalysed by glucuronokinase: 110728081.
Step 3: D-Glucuronate 1-phosphate <=> UDP-glucuronate. UTP + D-Glucuronate 1-phosphate <=> Diphosphate + UDP-glucuronate (R01381, EC 2.7.7.64). Catalysed by UDP-sugar pyrophosphorylase: 110725744.

GDP-Man biosynthesis, Man => GDP-Man (module M01015, complete in this genome):
Step 1: D-Mannose <=> D-Mannose 6-phosphate. ATP + D-Mannose <=> ADP + D-Mannose 6-phosphate (R01326, EC 2.7.1.1). Catalysed by hexokinase: 110686362, 110688727, 110690932, 110707684, 110715383, 110715552, 110717167, 110729878, 110729879, 110729881, 110736264.
Step 2: D-Mannose 6-phosphate <=> D-Mannose 1-phosphate (R01818, EC 5.4.2.8). Catalysed by phosphomannomutase: 110703619, 110721662.
Step 3: D-Mannose 1-phosphate <=> GDP-mannose. GTP + D-Mannose 1-phosphate <=> Diphosphate + GDP-mannose (R00885, EC 2.7.7.13). Catalysed by mannose-1-phosphate guanylyltransferase: 110684713, 110686718, 110700463, 110715308, 110722297, 110724889, 110733338.

Cysteine biosynthesis, serine => cysteine (module M00021, complete in this genome):
Step 1: L-Serine <=> O-Acetyl-L-serine. L-Serine + Acetyl-CoA <=> O-Acetyl-L-serine + CoA (R00586, EC 2.3.1.30). Catalysed by serine O-acetyltransferase: 110694596, 110702951, 110705939, 110706962.
Step 2: O-Acetyl-L-serine + Hydrogen sulfide <=> L-Cysteine. O-Acetyl-L-serine + Hydrogen sulfide <=> L-Cysteine + Acetate (R00897, EC 2.5.1.47). Catalysed by cysteine synthase: 110718240, 110735495; L-3-cyanoalanine synthase/ cysteine synthase: 110714064.

C10-C20 isoprenoid biosynthesis, plants (module M00366, complete in this genome):
Step 1: Dimethylallyl diphosphate + Isopentenyl diphosphate <=> Geranyl diphosphate. Dimethylallyl diphosphate + Isopentenyl diphosphate <=> Diphosphate + Geranyl diphosphate (R01658, EC 2.5.1.1). Catalysed by farnesyl diphosphate synthase: 110691966, 110707032, 110707088, 110710984; geranyl diphosphate synthase: 110739044.
Step 2: Geranyl diphosphate + Isopentenyl diphosphate <=> trans,trans-Farnesyl diphosphate. Geranyl diphosphate + Isopentenyl diphosphate <=> Diphosphate + trans,trans-Farnesyl diphosphate (R02003, EC 2.5.1.10). Catalysed by farnesyl diphosphate synthase: 110691966, 110707032, 110707088, 110710984.
Step 3: trans,trans-Farnesyl diphosphate + Isopentenyl diphosphate <=> Geranylgeranyl diphosphate. Reaction R02061.

Sphingosine degradation (module M00100, complete in this genome):
Step 1: Sphingosine <=> Sphingosine 1-phosphate. Sphingosine + ATP <=> Sphingosine 1-phosphate + ADP (R01926, EC 2.7.1.91). Catalysed by sphingosine kinase: 110693533, 110706812.
Step 2: Sphingosine 1-phosphate <=> Ethanolamine phosphate. Sphingosine 1-phosphate <=> Ethanolamine phosphate + Hexadecenal (R06516, EC 4.1.2.27). Catalysed by sphinganine-1-phosphate aldolase: 110690522, 110711278.

Assimilatory nitrate reduction, nitrate => ammonia (module M00531, complete in this genome):
Step 1: Nitrate <=> Nitrite. Nitrite + NAD+ + H2O <=> Nitrate + NADH + H+ (R00794, EC 1.7.1.1, 1.7.1.2). Catalysed by nitrate reductase (NAD(P)H): 110714182, 110725315. Alternatively: Nitrite + NADP+ + H2O <=> Nitrate + NADPH + H+ (R00796, EC 1.7.1.2, 1.7.1.3). Catalysed by nitrate reductase (NAD(P)H): 110714182, 110725315.
Step 2: Nitrite <=> Ammonia. Reaction R00790 or R00787 or R00789.

Leucine biosynthesis, 2-oxoisovalerate => 2-oxoisocaproate (module M00432, complete in this genome):
Step 1: 3-Methyl-2-oxobutanoic acid + Acetyl-CoA <=> alpha-Isopropylmalate. Reaction R01213.
Step 2: alpha-Isopropylmalate => (2R,3S)-3-Isopropylmalate. alpha-Isopropylmalate <=> 2-Isopropylmaleate + H2O (R03968, EC 4.2.1.33). Catalysed by 3-isopropylmalate/(R)-2-methylmalate dehydratase large subunit: 110694082, 110737871; 3-isopropylmalate/(R)-2-methylmalate dehydratase small subunit: 110722818, 110732818. Then: (2R,3S)-3-Isopropylmalate <=> 2-Isopropylmaleate + H2O (R04001, EC 4.2.1.33). Catalysed by 3-isopropylmalate/(R)-2-methylmalate dehydratase large subunit: 110694082, 110737871; 3-isopropylmalate/(R)-2-methylmalate dehydratase small subunit: 110722818, 110732818.
Step 3: (2R,3S)-3-Isopropylmalate <=> 4-Methyl-2-oxopentanoate. Reaction R04426 then R01652.

UDP-L-Ara biosynthesis, L-Ala => UDP-L-Ala (module M00998, complete in this genome):
Step 1: L-Arabinose <=> beta-L-Arabinose 1-phosphate. ATP + L-Arabinose <=> ADP + beta-L-Arabinose 1-phosphate (R01754, EC 2.7.1.46). Catalysed by L-arabinokinase: 110710456.
Step 2: beta-L-Arabinose 1-phosphate <=> UDP-L-arabinose. UTP + beta-L-Arabinose 1-phosphate <=> Diphosphate + UDP-L-arabinose (R03077, EC 2.7.7.64). Catalysed by UDP-sugar pyrophosphorylase: 110725744.

GDP-L-Fuc biosynthesis, GDP-Man => GDP-L-Fuc (module M01016, complete in this genome):
Step 1: GDP-mannose <=> GDP-4-dehydro-6-deoxy-D-mannose. GDP-mannose <=> GDP-4-dehydro-6-deoxy-D-mannose + H2O (R00888, EC 4.2.1.47). Catalysed by GDPmannose 4,6-dehydratase: 110702183, 110720419.
Step 2: GDP-4-dehydro-6-deoxy-D-mannose <=> GDP-L-fucose. GDP-L-fucose + NADP+ <=> GDP-4-dehydro-6-deoxy-D-mannose + NADPH + H+ (R05692, EC 1.1.1.271). Catalysed by GDP-L-fucose synthase: 110715805, 110721885.

UDP-Xyl/L-Ara biosynthesis, UDP-Glc => UDP-Xyl => UDP-L-Ala (module M00997, complete in this genome):
Step 1: UDP-glucose <=> UDP-glucuronate. Reaction R00286.
Step 2: UDP-glucuronate <=> UDP-D-xylose. UDP-glucuronate <=> UDP-D-xylose + CO2 (R01384, EC 4.1.1.35). Catalysed by UDP-glucuronate decarboxylase: 110684093, 110711459.
Step 3: UDP-D-xylose <=> UDP-L-arabinose. UDP-L-arabinose <=> UDP-D-xylose (R01473, EC 5.1.3.5). Catalysed by UDP-arabinose 4-epimerase: 110739883.

UDP-L-Rha biosynthesis, UDP-Glc => UDP-L-Rha (module M01021, complete in this genome):
Step 1: UDP-glucose <=> UDP-4-dehydro-6-deoxy-D-glucose. Reaction R00293.
Step 2: UDP-4-dehydro-6-deoxy-D-glucose <=> UDP-4-keto-rhamnose (R08704, EC 1.1.1.-, 5.1.3.-). Catalysed by 3,5-epimerase/4-reductase: 110702522.
Step 3: UDP-4-keto-rhamnose <=> UDP-L-rhamnose. UDP-4-keto-rhamnose + NADPH + H+ <=> UDP-L-rhamnose + NADP+ (R08705, EC 1.1.1.-). Catalysed by 3,5-epimerase/4-reductase: 110702522.

Citrate cycle (TCA cycle, Krebs cycle) (module M00009, partly present):
Step 1: Acetyl-CoA + Oxaloacetate <=> Citrate. Reaction R00351 (110698677, 110699667, 110703266, 110717188, 110735417, 110736282), as in step 1 of module M00010.
Step 2: Citrate <=> Isocitrate. Reaction R01325 (110697002, 110735841, 110738477, 110738479), as in step 2 of module M00010. Then: Reaction R01900 (110697002, 110735841, 110738477, 110738479), as in step 2 of module M00010. Alternatively: Reaction R01324 (110697002, 110735841, 110738477, 110738479), as in step 2 of module M00010.
Step 3: Isocitrate <=> 2-Oxoglutarate. Reaction R01899 (110689308, 110709946, 110718165, 110724429, 110735157, 110738987), as in step 3 of module M00010. Then: Reaction R00268 (110689308, 110709946, 110718165, 110724429, 110735157, 110738987), as in step 3 of module M00010. Alternatively: Reaction R00267 (110689308, 110709946, 110718165, 110724429, 110735157, 110738987), as in step 3 of module M00010. Alternatively: Reaction R00709 (110690841, 110697688, 110721213, 110724961, 110727239, 110738453, 110740099), as in step 3 of module M00010.
Step 4: 2-Oxoglutarate + Enzyme N6-(lipoyl)lysine => [Dihydrolipoyllysine-residue succinyltransferase] S-succinyldihydrolipoyllysine. 2-Oxoglutarate + Thiamin diphosphate <=> 3-Carboxy-1-hydroxypropyl-ThPP + CO2 (R00621, EC 1.2.4.2). Catalysed by 2-oxoglutarate dehydrogenase E1 component: 110694712, 110698479, 110705070, 110724691, 110735398. Then: 3-Carboxy-1-hydroxypropyl-ThPP + Enzyme N6-(lipoyl)lysine <=> [Dihydrolipoyllysine-residue succinyltransferase] S-succinyldihydrolipoyllysine + Thiamin diphosphate (R03316, EC 1.2.4.2). Catalysed by 2-oxoglutarate dehydrogenase E1 component: 110694712, 110698479, 110705070, 110724691, 110735398. Alternatively: 2-Oxoglutarate + Enzyme N6-(lipoyl)lysine <=> [Dihydrolipoyllysine-residue succinyltransferase] S-succinyldihydrolipoyllysine + CO2 (R01700, EC 1.2.4.2). Catalysed by 2-oxoglutarate dehydrogenase E1 component: 110694712, 110698479, 110705070, 110724691, 110735398.
Step 5: [Dihydrolipoyllysine-residue succinyltransferase] S-succinyldihydrolipoyllysine => Succinyl-CoA + Enzyme N6-(dihydrolipoyl)lysine. Succinyl-CoA + Enzyme N6-(dihydrolipoyl)lysine <=> CoA + [Dihydrolipoyllysine-residue succinyltransferase] S-succinyldihydrolipoyllysine (R02570, EC 2.3.1.61). Catalysed by 2-oxoglutarate dehydrogenase E2 component (dihydrolipoamide succinyltransferase): 110687388, 110731316.
Step 6: Enzyme N6-(dihydrolipoyl)lysine <=> Enzyme N6-(lipoyl)lysine. Reaction R07618 (110697208, 110718206, 110722076, 110738060), as in step 4 of module M00036.
Step 7: Succinyl-CoA <=> Succinate. GTP + Succinate + CoA <=> GDP + Orthophosphate + Succinyl-CoA (R00432, EC 6.2.1.4). Catalysed by succinyl-CoA synthetase alpha subunit: 110702094, 110716262; succinyl-CoA synthetase beta subunit: 110681960, 110695123. Alternatively: ITP + Succinate + CoA <=> IDP + Orthophosphate + Succinyl-CoA (R00727, EC 6.2.1.4). Catalysed by succinyl-CoA synthetase alpha subunit: 110702094, 110716262; succinyl-CoA synthetase beta subunit: 110681960, 110695123.
Step 8: Succinate <=> Fumarate. Quinone + Succinate <=> Hydroquinone + Fumarate (R02164, EC 1.3.5.1). Catalysed by succinate dehydrogenase (ubiquinone) flavoprotein subunit: 110682479, 110685786, 110708623, 110736916; succinate dehydrogenase (ubiquinone) iron-sulfur subunit: 110681710, 110711834, 110717784, 110740304; succinate dehydrogenase (ubiquinone) cytochrome b560 subunit: 110687516, 110702017.
Step 9: Fumarate <=> (S)-Malate. (S)-Malate <=> Fumarate + H2O (R01082, EC 4.2.1.2). Catalysed by fumarate hydratase, class II: 110689783, 110727946.
Step 10: (S)-Malate <=> Oxaloacetate. Reaction R00342 (110689431, 110703738, 110714132, 110718311, 110721337, 110686158, 110686902, 110689818, 110700602, 110722334, 110726448, 110728589, 110737759), as in step 6 of module M00012.

Tetrahydrofolate biosynthesis, GTP => THF (module M00126, partly present):
Step 1: GTP <=> Formamidopyrimidine nucleoside triphosphate. GTP + H2O <=> Formamidopyrimidine nucleoside triphosphate (R00428, EC 3.5.4.16). Catalysed by GTP cyclohydrolase IA: 110687789, 110687790, 110703420.
Step 2: Formamidopyrimidine nucleoside triphosphate <=> 2,5-Diaminopyrimidine nucleoside triphosphate. Formamidopyrimidine nucleoside triphosphate + H2O <=> 2,5-Diaminopyrimidine nucleoside triphosphate + Formate (R05046, EC 3.5.4.16). Catalysed by GTP cyclohydrolase IA: 110687789, 110687790, 110703420.
